# Cationic antimicrobial peptide (CAMP) resistance - Wolbachia endosymbiont of Dipetalonema caudispina
KEGG pathway weu01503
Organism: Wolbachia endosymbiont of Dipetalonema caudispina (Prokaryotes > Bacteria > Alphaproteobacteria > Wolbachia)
The steps and any description are KEGG's general ones. This genome's genes are matched to them by orthology.
Class: Human Diseases > Drug resistance: antimicrobial

Genes:
* GOY14_02250: Do family serine endopeptidase [K04771; EC 3.4.21.107]
* GOY14_02540: hypothetical protein [K12340]
